One subsystem of 1338035.3 (emmamglass/Bacterial_Pathogens_GENRE_Database), a genome-scale metabolic model of Campylobacter jejuni 32488: 6 reactions and 6 genes.
The model file names no subsystems; reactions are grouped by the subsystem or pathway that their identifiers have in BiGG, VMH, KEGG or MetaCyc, so a group may be only a fragment of its pathway.
Identifiers like cje:Cj0098 are KEGG genes, often of other species, which seem to stand in for this genome's matching genes.

- L-Methionyl-tRNA + 10-Formyltetrahydrofolate ⇌ N-Formylmethionyl-tRNA + H+ + Tetrahydrofolate in the cytosol. 10-Formyltetrahydrofolate:L-methionyl-tRNA N-formyltransferase (EC 2.1.2.9), encoded by cje:Cj0098 or exm:U719_10860.
- Tetrahydrofolate + N-Formyl-GAR + 2 H+ ⇌ H2O + 5-10-Methenyltetrahydrofolate + GAR in the cytosol. N2-Formyl-N1-(5-phospho-D-ribosyl)glycinamide formyltransferase (EC 2.1.2.2), encoded by cji:CJSA_0177.
- H+ + 10-Formyltetrahydrofolate ⇌ H2O + 5-10-Methenyltetrahydrofolate in the cytosol. Methenyltetrahydrofolate Cyclohydrolase (EC 3.5.4.9), encoded by cjz:M635_08560 or pbk:Back11_04660.
- NADPH + 5-10-Methenyltetrahydrofolate ⇌ 5-10-Methylenetetrahydrofolate + NADP in the cytosol. Methylenetetrahydrofolate Dehydrogenase (Nadp+) (EC 1.5.1.5), encoded by cjz:M635_08560 or pbk:Back11_04660.
- NADH + H+ + 5-10-Methylenetetrahydrofolate ⇌ NAD + 5-Methyltetrahydrofolate in the cytosol. 5-Methyltetrahydrofolate:Nad+ Oxidoreductase (EC 1.5.1.20), encoded by cje:Cj1202.
- NADPH + H+ + 5-10-Methylenetetrahydrofolate ⇌ NADP + 5-Methyltetrahydrofolate in the cytosol. 5,10-methylenetetrahydrofolate reductase (FADH)-(NADP) (EC 1.5.1.20), encoded by cje:Cj1202.

Genes: cji:CJSA_0177, cje:Cj0098, exm:U719_10860, cjz:M635_08560, pbk:Back11_04660, cje:Cj1202

Subsystem: One carbon pool by folate